Path2Models BMID000000142361: Citrate cycle (TCA cycle)
Organism: Helicobacter pylori 2017
18 reactions and 15 genes.
The model assigns no subsystems; reactions are grouped by the KEGG pathway of their KEGG reaction, so a group may be only a fragment of its pathway. Arrows are two-way because the pipeline did not curate directions.

1. oxalosuccinate carboxy-lyase (2-oxoglutarate-forming), EC 1.1.1.41, 1.1.1.42, 4.1.1.-
   H(+) + oxalatosuccinate(3-) <=> CO(2) + 2-oxoglutarate  (intracellular)
   Genes: hp2017_0028

2. 2-oxoglutarate:ferredoxin oxidoreductase (decarboxylating), EC 1.2.7.3
   2 H(+) + CO(2) + 2 reduced ferredoxin + succinyl-CoA(5-) <=> CoA + 2 oxidized ferredoxin + 2-oxoglutarate  (intracellular)
   Genes: hp2017_0576 or hp2017_0577 or hp2017_0578 or hp2017_0579

3. Isocitrate:NAD+ oxidoreductase (decarboxylating), EC 1.1.1.286, 1.1.1.41
   NAD(+) + isocitrate(3-) <=> NADH(2-) + CO(2) + 2-oxoglutarate  (intracellular)
   Genes: hp2017_0028

4. R00621, EC 1.2.4.2
   2 H(+) + 2-oxoglutarate + Thiamine diphosphate <=> CO(2) + 3-Carboxy-1-hydroxypropyl-ThPP  (intracellular)
   Genes: hp2017_0576 or hp2017_0577 or hp2017_0578 or hp2017_0579

5. R03316, EC 1.2.4.2
   [Dihydrolipoyllysine-residue succinyltransferase] S-succinyldihydrolipoyllysine + Thiamine diphosphate <=> 3-Carboxy-1-hydroxypropyl-ThPP + Enzyme N6-(lipoyl)lysine  (intracellular)
   Genes: hp2017_0576 or hp2017_0577 or hp2017_0578 or hp2017_0579

6. enzyme N6-(dihydrolipoyl)lysine:NAD+ oxidoreductase, EC 1.8.1.4
   H(+) + NADH(2-) + Enzyme N6-(lipoyl)lysine <=> dihydrolipoylprotein + NAD(+)  (intracellular)
   Genes: hp2017_0576 or hp2017_0577 or hp2017_0578 or hp2017_0579 or hp2017_1060 or hp2017_1061 or hp2017_1062 or hp2017_1063

7. succinyl-CoA:enzyme N6-(dihydrolipoyl)lysine S-succinyltransferase, EC 2.3.1.61
   dihydrolipoylprotein + succinyl-CoA(5-) <=> CoA + [Dihydrolipoyllysine-residue succinyltransferase] S-succinyldihydrolipoyllysine  (intracellular)
   Genes: hp2017_0576 or hp2017_0577 or hp2017_0578 or hp2017_0579

8. acetyl-CoA:enzyme N6-(dihydrolipoyl)lysine S-acetyltransferase, EC 2.3.1.12
   dihydrolipoylprotein + acetyl-CoA(4-) <=> CoA + [Dihydrolipoyllysine-residue acetyltransferase] S-acetyldihydrolipoyllysine  (intracellular)
   Genes: hp2017_1060 or hp2017_1061 or hp2017_1062 or hp2017_1063

9. R03270, EC 1.2.4.1
   H(+) + [Dihydrolipoyllysine-residue acetyltransferase] S-acetyldihydrolipoyllysine + Thiamine diphosphate <=> 2-Hydroxyethyl-ThPP + Enzyme N6-(lipoyl)lysine  (intracellular)
   Genes: hp2017_1060 or hp2017_1061 or hp2017_1062 or hp2017_1063

10. pyruvate:thiamin diphosphate acetaldehydetransferase (decarboxylating), EC 1.2.4.1, 2.2.1.6, 4.1.1.1
   H(+) + H(+) + pyruvate + Thiamine diphosphate <=> CO(2) + 2-Hydroxyethyl-ThPP  (intracellular)
   Genes: hp2017_1060 or hp2017_1061 or hp2017_1062 or hp2017_1063

11. pyruvate:ferredoxin 2-oxidoreductase (CoA-acetylating), EC 1.2.7.-, 1.2.7.1
   H(+) + CO(2) + reduced ferredoxin + acetyl-CoA(4-) <=> CoA + oxidized ferredoxin + pyruvate  (intracellular)
   Genes: hp2017_1060 or hp2017_1061 or hp2017_1062 or hp2017_1063

12. Isocitrate:NADP+ oxidoreductase, EC 1.1.1.42
   H(+) + oxalatosuccinate(3-) + NADPH <=> NADP(+) + isocitrate(3-)  (intracellular)
   Genes: hp2017_0028

13. isocitrate hydro-lyase (cis-aconitate-forming), EC 4.2.1.3
   H2O + cis-aconitate(3-) <=> isocitrate(3-)  (intracellular)
   Genes: hp2017_0762

14. citrate hydro-lyase (cis-aconitate-forming), EC 4.2.1.3, 4.2.1.4
   H2O + cis-aconitate(3-) <=> citrate  (intracellular)
   Genes: hp2017_0762

15. acetyl-CoA:oxaloacetate C-acetyltransferase (thioester-hydrolysing), EC 2.3.3.1, 2.3.3.3, 4.1.3.7
   H2O + acetyl-CoA(4-) + oxaloacetate <=> H(+) + CoA + citrate  (intracellular)
   Genes: hp2017_0027

16. acetyl-CoA:oxaloacetate C-acetyltransferase [(pro-S)-carboxymethyl-forming, ADP-phosphorylating], EC 2.3.3.8, 4.1.3.6
   CoA + citrate + ATP <=> acetyl-CoA(4-) + oxaloacetate + ADP + phosphate  (intracellular)
   Genes: hp2017_0027

17. Succinate:ubiquinone oxidoreductase, EC 1.3.5.1
   succinate(2-) + Ubiquinone <=> Ubiquinol + fumarate(2-)  (intracellular)
   Genes: hp2017_0195 or hp2017_0196 or hp2017_0197

18. (S)-malate hydro-lyase (fumarate-forming), EC 4.2.1.2
   H2O + fumarate(2-) <=> (S)-malate  (intracellular)
   Genes: hp2017_1284